Pathway: Teichoic acid biosynthesis - Methanococcus maripaludis C5
KEGG pathway mmq00552
Organism: Methanococcus maripaludis C5 (Prokaryotes > Archaea > Methanobacteriota > Methanococcus)
The steps and any description are KEGG's general ones. This genome's genes are matched to them by orthology.
Class: Metabolism > Glycan biosynthesis and metabolism

Reactions:
di-trans,poly-cis-Undecaprenyl diphosphate => di-trans,poly-cis-Undecaprenyl phosphate. di-trans,poly-cis-Undecaprenyl diphosphate + H2O <=> di-trans,poly-cis-Undecaprenyl phosphate + Orthophosphate (R05627, EC 3.6.1.27). Catalysed by undecaprenyl-diphosphatase: MmarC5_0441.
